One subsystem of Generated by homology with MetaCyc database (JunGeng/Microbiota-D3), a genome-scale metabolic model of Bacteroides fragilis YCH46: 8 reactions and 9 genes.

reaction | equation | compartment | EC | gene rule | PMID
cob(I)alamin-dependent methionine synthase | 5-METHYL-THF-GLU-N + L-homocysteine → L-methionine + H4PteGlun | system | 2.1.1.13 | YP_100410.1 or YP_100478.1 | -
serine hydroxymethyltransferase;5,10-methylenetetrahydrofolate:glycine hydroxymethyltransferase | L-serine + H4PteGlun ⇌ glycine + (-)CH2H4folate + H2O | system | 2.1.2.1 | YP_099485.1 | -
gcv system;glycine decarboxylase;glycine cleavage complex | glycine + NAD+ + H4PteGlun ⇌ ammonium + CO2 + (-)CH2H4folate + NADH | system | - | YP_098587.1 or YP_099306.1 | -
dTMP synthase;thymidylate synthase;5,10-methylenetetrahydrofolate:dUMP C-methyltransferase | dUMP + (-)CH2H4folate → DIHYDROFOLATE-GLU-N + dTMP | system | 2.1.1.45 | YP_101010.1 | -
NADP-dependent methylene tetrahydrofolate dehydrogenase;NADP+-dependent methylenetetrahydrofolate dehydrogenase;NADP-dependent methylenetetrahydrofolate dehydrogenase;5,10-methylenetetrahydrofolate:NADP+ oxidoreductase | (-)CH2H4folate + NADP+ ⇌ 5-10-METHENYL-THF-GLU-N + NADPH | system | 1.5.1.5 | YP_100498.1 | -
5,10-methenyltetrahydrofolate hydrolase | 5-10-METHENYL-THF-GLU-N + H2O → N5-Formyl-THF-Glu-N + H+ | system | - | YP_099485.1 | -
methenyl tetrahydrofolate cyclohydrolase;methenyltetrahydrofolate cyclohydrolase;5,10-methenyltetrahydrofolate 5-hydrolase (decyclizing);5,10-methenyl-tetrahydropteroyl-[gamma-Glu] 5-hydrolase (decyclizing) | 5-10-METHENYL-THF-GLU-N + H2O ⇌ FORMYL-THF-GLU-N + H+ | system | 3.5.4.9 | YP_100498.1 or YP_101421.1 | -
formate--tetrahydrofolate ligase;formate:tetrahydrofolate ligase;formyltetrahydrofolate synthetase;formate:tetrahydropteroylpolyglutamate ligase;formate-tetrahydrofolate ligase | ATP + formate + H4PteGlun ⇌ ADP + FORMYL-THF-GLU-N + phosphate | system | 6.3.4.3 | YP_099483.1 | -

Subsystem: folate transformations II